82135.84 (emmamglass/bacterialvaginosis_interactions): Phenylalanine metabolism
Organism: Fannyhessea vaginae
6 reactions and 9 genes.
The model file names no subsystems; reactions are grouped by the subsystem or pathway that their identifiers have in BiGG, VMH, KEGG or MetaCyc, so a group may be only a fragment of its pathway.
The model names genes by KEGG entries, such as lagg:B0E33_10030. These are probably homologs, not this organism's own genes.

- 2-Phenylacetamide + H2O + H+ <-> PACT + NH3 in the cytosol. 2-phenylacetamide amidohydrolase (EC 3.5.1.4), encoded by lagg:B0E33_10030.
- ATP + CoA + PACT -> Phenylacetyl-CoA + PPi + AMP + 2 H+ in the cytosol. Phenylacetate-Coa Ligase (EC 6.2.1.30), encoded by dov:DSCO28_35770 or dba:Dbac_1405 or dalk:DSCA_28400.
- Phenylpyruvate + L-Glutamate <-> L-Phenylalanine + 2-Oxoglutarate in the cytosol. Phenylalanine Transaminase (EC 2.6.1.1, 2.6.1.5, 2.6.1.57), encoded by mdv:C5Q96_00430 or ols:Olsu_0095.
- Benzoylformate + NAD + CoA <-> Benzoyl-CoA + NADH + CO2 in the cytosol. Phenylglyoxylate:Nad+ Oxidoreductase (Coa Benzoylating) (EC 1.2.1.58), encoded by magx:XM1_3887.
- Hippurate + H2O <-> Glycine + Benzoate in the cytosol. N-Benzoylglycine amidohydrolase (EC 3.5.1.32), encoded by srl:SOD_c31190.
- NAD + CoA + Acetaldehyde <-> NADH + Acetyl-CoA + H+ in the cytosol. Acetaldehyde Dehydrogenase (Acetylating) (EC 1.2.1.10), encoded by ols:Olsu_0802.